AGORA2 Acinetobacter baumannii AB TG27343: Cholesterol metabolism
Organism: Acinetobacter baumannii AB TG27343
3 reactions and 2 genes.

- Dimethylallyl diphosphate + Isopentenyl diphosphate → Geranyl diphosphate + Diphosphate in the cytosol. Dimethylallyltranstransferase (EC 2.5.1.1), encoded by unknown gene and B785_RS0109000 and unknown genes. Rhea 22411; KEGG R01658; MetaNetX MNXR97512.
- Geranyl diphosphate + Isopentenyl diphosphate → Farnesyl diphosphate + Diphosphate in the cytosol. Geranyltranstransferase (EC 2.5.1.10), encoded by B785_RS0109000 and unknown genes. Rhea 19364; KEGG R02003; MetaNetX MNXR99634.
- Farnesyl diphosphate + Isopentenyl diphosphate → Diphosphate + trans,trans,cis-Geranylgeranyl diphosphate in the cytosol. Farnesyltranstransferase (Trans, Trans, Cis-Geranylgeranyl Diphosphate-Generating) (EC 2.5.1.-), encoded by B785_RS0105990. MetaNetX MNXR99666.